Glyoxylate and dicarboxylate metabolism in Lentilactobacillus buchneri NRRL B-30929
Subsystem of Lactobacillus buchneri NRRL B-30929 (Tjmoutinho/Lactobacillus), a genome-scale metabolic model of Lentilactobacillus buchneri NRRL B-30929. It holds 8 reactions and 7 genes.
The model file names no subsystems; reactions are grouped by the subsystem or pathway that their identifiers have in BiGG, VMH, KEGG or MetaCyc, so a group may be only a fragment of its pathway.

- NAD + Glycerate <-> NADH + H+ + Tartronate semialdehyde in the cytosol. (R)-Glycerate:NAD+ oxidoreductase (EC 1.1.1.60), encoded by 511437_._3_._peg_._743 or 511437_._3_._peg_._743.
- NADP + Glycerate <-> NADPH + H+ + Tartronate semialdehyde in the cytosol. (R)-Glycerate:NADP+ oxidoreductase (EC 1.1.1.60), encoded by 511437_._3_._peg_._743 or 511437_._3_._peg_._743.
- NADP + Glycolate <-> NADPH + Glyoxalate + H+ in the cytosol. Glycolate:NADP+ oxidoreductase (EC 1.1.1.26, 1.1.1.79), encoded by (511437_._3_._peg_._118 or 511437_._3_._peg_._261) and (511437_._3_._peg_._118 or 511437_._3_._peg_._261).
- NAD + Glycolate <-> NADH + Glyoxalate + H+ in the cytosol. Glycolate:NAD+ oxidoreductase (EC 1.1.1.26, 1.1.1.29, 1.1.99.14), encoded by ((511437_._3_._peg_._118 or 511437_._3_._peg_._261) and (511437_._3_._peg_._118 or 511437_._3_._peg_._261)) or (511437_._3_._peg_._118 or 511437_._3_._peg_._261).
- 4-Hydroxy-2-oxoglutarate <-> Pyruvate + Glyoxalate in the cytosol. 4-hydroxy-2-oxoglutarate glyoxylate-lyase (pyruvate-forming) (EC 4.1.3.16, 4.1.3.42), encoded by (511437_._3_._peg_._143 and 511437_._3_._peg_._143) or 511437_._3_._peg_._143.
- NAD + Glycine + Tetrahydrofolate <-> NADH + CO2 + NH3 + 5-10-Methylenetetrahydrofolate in the cytosol. glycine synthase (EC 1.4.4.2, 1.8.1.4, 2.1.2.10), encoded by 511437_._3_._peg_._446.
- NAD + Formate -> NADH + CO2 in the cytosol. Formate:NAD+ oxidoreductase (EC 1.17.1.9, 1.2.1.2), encoded by 511437_._3_._peg_._132.
- H+ + Hydroxypyruvate <-> CO2 + Glycolaldehyde in the cytosol. hydroxypyruvate carboxy-lyase (glycolaldehyde-forming) (EC 4.1.1.40), encoded by 511437_._3_._peg_._1867.